AGORA 1.03 Bacteroides sp. 3_2_5: Pyruvate metabolism
Organism: Bacteroides sp. 3_2_5
12 reactions and 14 genes.

reaction | equation | compartment | EC | gene rule | PMID
D_LACD: D-Lactate dehydrogenase irreversible | 2 Ferricytochrome c + (R)-lactate => 2 Ferrocytochrome C + 2 H+ + pyruvate | cytosol | - | 457392.3.peg.234 | -
LDH_D: D-Lactate Dehydrogenase | (R)-lactate + NAD+ <=> H+ + NADH + pyruvate | cytosol | 1.1.1.28 | 457392.3.peg.234 | -
PFL: pyruvate formate lyase | CoA + pyruvate => Acetyl-CoA + Formate | cytosol | 2.3.1.54 | (457392.3.peg.1223 and 457392.3.peg.1224) or (457392.3.peg.3421 and 457392.3.peg.3422) | -
ACCOACL: Acetyl-CoA:carbon-dioxide ligase (ADP-forming) | Acetyl-CoA + Carboxybiotin-carboxyl-carrier protein => Holocarboxylase (biotin covalent bound to Lys residue of apoC) + Malonyl-CoA | cytosol | - | (457392.3.peg.2817 and 457392.3.peg.90) or (457392.3.peg.2817 and 457392.3.peg.90) | -
POR4: Pyruvate-flavodoxin oxidoreductase (EC 1.2.7.-) | Acetyl-CoA + CO2 + Reduced ferredoxin <=> CoA + Oxidized ferredoxin + H+ + pyruvate | cytosol | - | 457392.3.peg.2056 | -
POX: pyruvate oxidase | H2O + pyruvate + Ubiquinone-8 => acetate + CO2 + Ubiquinol-8 | cytosol | - | 457392.3.peg.2112 | -
ACKr: acetate kinase | acetate + ATP <=> Acetyl phosphate + ADP | cytosol | 2.7.2.1, 2.7.2.15 | 457392.3.peg.677 | -
PTAr: phosphotransacetylase | Acetyl-CoA + phosphate <=> Acetyl phosphate + CoA | cytosol | 2.3.1.8 | 457392.3.peg.678 | -
LDH_D2: D-lactate dehydrogenase | (R)-lactate + Ubiquinone-8 => pyruvate + Ubiquinol-8 | cytosol | - | 457392.3.peg.234 | -
ME2: Malic Enzyme (NADP) | (S)-malate(2-) + NADP+ => CO2 + NADPH + pyruvate | cytosol | 1.1.1.40 | 457392.3.peg.2891 | -
MGSA: Methylglyoxal Synthase | Dihydroxyacetone phosphate => methylglyoxal + phosphate | cytosol | 4.2.3.3 | 457392.3.peg.3164 | -
LGTHL: Lactoylglutathione Lyase | Reduced glutathione + methylglyoxal => (R)-S-lactoylglutathionate(1-) | cytosol | 4.4.1.5 | 457392.3.peg.241 | -

Genes: 457392.3.peg.2817, 457392.3.peg.90, 457392.3.peg.677, 457392.3.peg.234, 457392.3.peg.241, 457392.3.peg.2891, 457392.3.peg.3164, 457392.3.peg.1223, 457392.3.peg.1224, 457392.3.peg.3421, 457392.3.peg.3422, 457392.3.peg.2056, 457392.3.peg.2112, 457392.3.peg.678